One subsystem of Ps_carveme (anteakorade/fuso), a genome-scale metabolic model of an organism or community that the file does not name: 11 reactions and 14 genes.
The model file names no subsystems; reactions are grouped by the subsystem or pathway that their identifiers have in BiGG, VMH, KEGG or MetaCyc, so a group may be only a fragment of its pathway.

reaction | equation | compartment | EC | gene rule | PMID
L-arginine transport via ABC system | L-Arginine [extracellular space] + ATP [cytosol] + H2O [cytosol] -> ADP [cytosol] + L-Arginine [cytosol] + H+ [cytosol] + Phosphate [cytosol] | several | 3.6.3.21 | EFM64126_1 or EFM64137_1 or EFM64144_1 or EFM65086_1 or WP_007788686.1 or WP_007789147.1 or WP_276324357.1 | -
L-asparagine transport via ABC system | L-Asparagine [extracellular space] + ATP [cytosol] + H2O [cytosol] -> ADP [cytosol] + L-Asparagine [cytosol] + H+ [cytosol] + Phosphate [cytosol] | several | - | EFM64126_1 or EFM64137_1 or EFM65086_1 or WP_007788686.1 or WP_007789147.1 | -
Glycine transport via ABC system | ATP [cytosol] + Glycine [extracellular space] + H2O [cytosol] -> ADP [cytosol] + Glycine [cytosol] + H+ [cytosol] + Phosphate [cytosol] | several | - | EFM64126_1 or EFM64137_1 or EFM65086_1 or WP_007788686.1 or WP_007789147.1 | -
L-lysine transport via ABC system | ATP [cytosol] + H2O [cytosol] + L-Lysine [extracellular space] -> ADP [cytosol] + H+ [cytosol] + L-Lysine [cytosol] + Phosphate [cytosol] | several | 3.6.3.21 | EFM64126_1 or EFM64137_1 or EFM65086_1 or WP_007788686.1 or WP_007789147.1 | -
NAabc | ATP [cytosol] + H2O [cytosol] + Sodium [extracellular space] -> ADP [cytosol] + H+ [cytosol] + Sodium [cytosol] + Phosphate [cytosol] | several | - | EFM64452_1 or WP_007790967.1 | -
NO3abc | ATP [cytosol] + H2O [cytosol] + Nitrate [extracellular space] -> ADP [cytosol] + H+ [cytosol] + Nitrate [cytosol] + Phosphate [cytosol] | several | - | WP_007791065.1 or (EFM64747_1 and WP_007789367.1 and WP_007789426.1) | -
PHEabc | ATP [cytosol] + H2O [cytosol] + L-Phenylalanine [extracellular space] -> ADP [cytosol] + H+ [cytosol] + L-Phenylalanine [cytosol] + Phosphate [cytosol] | several | - | EFM64126_1 or EFM64137_1 or EFM65086_1 or WP_007788686.1 or WP_007789147.1 | -
L-serine transport via ABC system | ATP [cytosol] + H2O [cytosol] + L-Serine [extracellular space] -> ADP [cytosol] + H+ [cytosol] + Phosphate [cytosol] + L-Serine [cytosol] | several | - | EFM64126_1 or EFM64137_1 or EFM65086_1 or WP_007788686.1 or WP_007789147.1 | -
L-threonine transport via ABC system | ATP [cytosol] + H2O [cytosol] + L-Threonine [extracellular space] -> ADP [cytosol] + H+ [cytosol] + Phosphate [cytosol] + L-Threonine [cytosol] | several | - | EFM64126_1 or EFM64137_1 or EFM64281_1 or EFM65086_1 or WP_007788686.1 or WP_007789147.1 | -
TRPabc | ATP [cytosol] + H2O [cytosol] + L-Tryptophan [extracellular space] -> ADP [cytosol] + H+ [cytosol] + Phosphate [cytosol] + L-Tryptophan [cytosol] | several | - | EFM64126_1 or EFM64137_1 or EFM65086_1 or WP_007788686.1 or WP_007789147.1 | -
TYRabc | ATP [cytosol] + H2O [cytosol] + L-Tyrosine [extracellular space] -> ADP [cytosol] + H+ [cytosol] + Phosphate [cytosol] + L-Tyrosine [cytosol] | several | - | EFM64126_1 or EFM64137_1 or EFM65086_1 or WP_007788686.1 or WP_007789147.1 | -

Genes: EFM64126_1, EFM64137_1, EFM64144_1, EFM65086_1, WP_007788686.1, WP_007789147.1, WP_276324357.1, EFM64452_1, WP_007790967.1, WP_007791065.1, EFM64747_1, WP_007789367.1, WP_007789426.1, EFM64281_1

Subsystem: ATP-driven transport